Generic genome-scale metabolic model of Homo sapiens (QuantitativeBiology/ai-hackathon-humangem): Histidine metabolism
Organism: Homo sapiens
20 reactions and 43 genes.

- acetylcarnosine + CoA + H+ <=> acetyl-CoA + carnosine in the cytosol. N-alpha-acetyltransferase 10, NatA catalytic subunit (acetylcarnosine) (EC 2.3.1.255), encoded by NAA10. PMID 9916263, 11390029, 1127438.
- acetyl-CoA + S-[2-carboxy-1-(1H-imidazol-4-yl)ethyl]-L-cysteine => CoA + H+ + N-acetyl-S-[2-carboxy-1-(1H-imidazol-4-yl)ethyl]-L-cysteine in the cytosol. very-long-chain 3-oxoacyl-CoA synthase (acetyl-CoA) (EC 2.3.1.199), encoded by ELOVL1 or ELOVL3 or ELOVL7 or ELOVL2. PMID 8898873, 11669511.
- H2O + N-acetyl-S-[2-carboxy-1-(1H-imidazol-4-yl)ethyl]-L-cysteine <=> acetate + S-[2-carboxy-1-(1H-imidazol-4-yl)ethyl]-L-cysteine in the cytosol. N-acetyl-S-[2-carboxy-1-(1H-imidazol-4-yl)ethyl]-L-cysteine hydrolysis (EC 3.5.1.-), encoded by SIRT2 or SIRT6 or SIRT1 or SIRT5 or OARD1 or ACY3 or MACROD1 or NAAA or SIRT3 or NTAN1 or MACROD2 or SIRT7. PMID 11669511, 8898873.
- 2 H2O + S-[2-carboxy-1-(1H-imidazol-4-yl)ethyl]glutathione <=> glutamate + glycine + S-[2-carboxy-1-(1H-imidazol-4-yl)ethyl]-L-cysteine in the cytosol. S-[2-carboxy-1-(1H-imidazol-4-yl)ethyl]glutathione hydrolysis (EC 3.5.1.-), encoded by SIRT6 or SIRT1 or SIRT5 or OARD1 or ACY3 or MACROD1 or SIRT3 or NTAQ1 or NTAN1 or SIRT7.
- 5-formiminotetrahydrofolate + glutamate <=> H+ + N-formimino-L-glutamate + THF in the cytosol. 5-Formiminotetrahydrofolate:L-glutamate N-formiminotransferase (EC 2.1.2.5), encoded by FTCD. PMID 10773664, 13672973, 14697341, 15272307, 7050870, 9677387.
- H2O + S-[2-carboxy-1-(1H-imidazol-4-yl)ethyl]-L-cysteine => NH4+ + S-[2-carboxy-1-(1H-imidazol-4-yl)ethyl]-3-thiolactate in the cytosol. S-[2-carboxy-1-(1H-imidazol-4-yl)ethyl]-L-cysteine hydrolysis (EC 3.5.1.-), encoded by SIRT2 or SIRT6 or SIRT1 or SIRT5 or OARD1 or ACY3 or NTAQ1 or NTAN1 or SIRT7. PMID 11669511.
- H2O + imidazole-4-acetaldehyde + NAD+ => 2 H+ + imidazole-4-acetate + NADH in the mitochondria. Imidazole acetaldehyde:NAD+ oxidoreductase (EC 1.2.1.4, 1.2.1.5), encoded by ALDH2 or ALDH1B1 or ALDH7A1.
- H+ + histidine => CO2 + histamine in the cytosol. L-histidine carboxy-lyase (histamine-forming) (EC 4.1.1.22, 4.1.1.28), encoded by HDC. PMID 11513473, 6778871.
- histamine + SAM => H+ + N-methylhistamine + SAH in the cytosol. S-Adenosyl-L-methionine:histamine N-tele-methyltransferase (EC 2.1.1.8), encoded by HNMT.
- H2O + N-methylhistamine + O2 => H+ + H2O2 + methylimidazole-acetaldehyde + NH3 in the cytosol. N-methylhistamine:oxygen oxidoreductase (deaminating) (EC 1.4.3.4), encoded by AOC1 or MAOB or AOC3 or AOC2 or MAOA.
- H2O + methylimidazole-acetaldehyde + NAD+ => 2 H+ + methylimidazoleacetic acid + NADH in the cytosol. 3-Methylimidazole acetaldehyde:NAD+ oxidoreductase (EC 1.2.1.5), encoded by ALDH3B1 or ALDH3A1 or ALDH3B2 or ALDH1A3.
- H2O + histamine + O2 => H+ + H2O2 + imidazole-4-acetaldehyde + NH3 in the cytosol. amine oxidase copper containing (histamine) (EC 1.4.3.21, 1.4.3.22), encoded by AOC1 or AOC3 or AOC2.
- H2O + imidazole-4-acetaldehyde + NAD+ => 2 H+ + imidazole-4-acetate + NADH in the cytosol. Imidazole acetaldehyde:NAD+ oxidoreductase (EC 1.2.1.3), encoded by ALDH3A2 or ALDH2 or ALDH1B1 or ALDH9A1 or ALDH7A1.
- histidine => H+ + NH3 + urocanate in the cytosol. L-histidine ammonia-lyase (urocanate-forming) (EC 4.3.1.3), encoded by HAL. PMID 9432011.
- H2O + urocanate => 4-imidazolone-5-propanoate in the cytosol. 4,5-Dihydro-4-oxo-5-imidazolepropanoate hydro-lyase (EC 4.2.1.49), encoded by UROC1. PMID 14702039.
- 4-imidazolone-5-propanoate + H2O => H+ + N-formimino-L-glutamate in the cytosol. 4-imidazolone-5-propanoate amidohydrolase (EC 3.5.2.7), encoded by AMDHD1. PMID 13739526, 13914653.
- GSH + urocanate <=> S-[2-carboxy-1-(1H-imidazol-4-yl)ethyl]glutathione in the cytosol. GSH to S-[2-carboxy-1-(1H-imidazol-4-yl)ethyl]glutathione conversion (EC 2.5.1.-), encoded by ARID4B or UBIAD1. PMID 11669511.
- 4-aminobutyrate + ATP + histidine => AMP + H+ + homocarnosine + PPi in the cytosol. Formation of homocarnosine (EC 6.3.2.11), encoded by CARNS1. PMID 448355, 487087.
- H2O + homocarnosine => 4-aminobutyrate + histidine in the cytosol. Hydrolysis of homocarnosine (EC 3.4.13.18, 3.4.13.20), encoded by CNDP2 or CNDP1. PMID 2334521, 4026801.
- histidine + SAM <=> H+ + SAH + 3-Methylhistidine in the cytosol. Formation of Methyl-Histidine (EC 2.1.1.-), no gene assigned. PMID 21962087.